Fructose and mannose metabolism in Pediococcus acidilactici
Subsystem of 1254.353 (emmamglass/ProbioticsAndWomensHealth), a genome-scale metabolic model of Pediococcus acidilactici. It holds 14 reactions and 42 genes.
The model file names no subsystems; reactions are grouped by the subsystem or pathway that their identifiers have in BiGG, VMH, KEGG or MetaCyc, so a group may be only a fragment of its pathway.
The model names genes by KEGG entries, such as lalw:BTM29_03550. These are probably homologs, not this organism's own genes.

- beta-D-Mannose + Protein N-pros-phosphohistidine <-> D-mannose-6-phosphate + Protein histidine in the cytosol. Protein-N(pai)-phosphohistidine:sugar N(pai)-phosphotransferase (EC 2.7.1.69), encoded by lalw:BTM29_03550 or cpas:Clopa_3924 or paci:A4V11_05000 or efa:EF0815 or ssq:SSUD9_0469 or lfm:LF20184_00595 or ppe:PEPE_1513 or caer:CSV91_08800 or aur:HMPREF9243_0709 or lzh:D1B17_12095 or ppen:T256_01110 or paci:A4V11_06330 or stm:STM0575 or paci:A4V11_05005 or paci:A4V11_06310 or paci:A4V11_04995 or bcl:ABC4073 or paci:A4V11_09240 or paci:A4V11_06315 or bcl:ABC4072.
- D-mannose-6-phosphate <-> 6-O-phosphonato-beta-D-fructofuranose in the cytosol. D-mannose-6-phosphate aldose-ketose-isomerase (EC 5.3.1.8), encoded by paci:A4V11_03615.
- ATP + D-Fructose <-> ADP + H+ + 6-O-phosphonato-beta-D-fructofuranose in the cytosol. ATP:D-fructose 6-phosphotransferase (EC 2.7.1.1, 2.7.1.4), encoded by paci:A4V11_08560.
- D-Fructose + Protein N-pros-phosphohistidine <-> D-fructose-1-phosphate + Protein histidine in the cytosol. Protein-N(pai)-phosphohistidine:sugar N(pai)-phosphotransferase (EC 2.7.1.69), encoded by paci:A4V11_02755 or mta:Moth_0014 or paci:A4V11_07430 or lcv:FBA2_03195 or paci:A4V11_00115.
- D-fructose-1-phosphate <-> D-Glyceraldehyde + Glycerone-phosphate in the cytosol. D-Fructose 1-phosphate D-glyceraldehyde-3-phosphate-lyase (EC 4.1.2.13), encoded by paci:A4V11_03690.
- L-Fuculose1-phosphate <-> L-Lactaldehyde + Glycerone-phosphate in the cytosol. L-Fuculose-1-Phosphate Lactaldehyde-Lyase (EC 4.1.2.17), encoded by lrh:LGG_02681 or rpne:NCTC8284_00979.
- ATP + D-fructose-1-phosphate <-> ADP + H+ + D-fructose-1,6-bisphosphate in the cytosol. Fructose-1-Phosphate Kinase (EC 2.7.1.56), encoded by paci:A4V11_07425 or paci:A4V11_02760.
- D-Mannitol + Protein N-pros-phosphohistidine <-> 1-O-phosphonato-D-mannitol + Protein histidine in the cytosol. Protein-N(pai)-phosphohistidine:sugar N(pai)-phosphotransferase (EC 2.7.1.69), encoded by dat:HRM2_08670 or stab:STABA_v1c09870.
- Sorbitol + Protein N-pros-phosphohistidine <-> D-mannitol-1-phosphate + Protein histidine in the cytosol. Protein-N(pai)-phosphohistidine:sugar N(pai)-phosphotransferase (EC 2.7.1.69), encoded by paci:A4V11_02920.
- Levan + H2O <-> D-Fructose in the cytosol. beta-D-Fructan fructohydrolase (EC 3.2.1.80), encoded by lca:LSEI_0564 or marf:CJ739_2575 or lpap:LBPC_0342.
- ALPHA-D-GLUCOSE <-> D-Fructose in the cytosol. alpha-D-Glucose aldose-ketose-isomerase (EC 5.3.1.5), encoded by paci:A4V11_06265.
- L-Rhamnulose + ATP <-> L-Rhamnulose 1-phosphate + ADP + H+ in the cytosol. ATP:L-rhamnulose 1-phosphotransferase (EC 2.7.1.5), encoded by lrh:LGG_02684.
- L-Fucose <-> L-Fuculose in the cytosol. L-Fucose Aldose-Ketose-Isomerase (EC 5.3.1.25, 5.3.1.3), encoded by lrh:LGG_02685.
- D-Mannose1-phosphate + GTP -> PPi + GDP-mannose in the cytosol. Mannose-1-Phosphate Guanylyltransferase (EC 2.7.7.13), encoded by ful:C4N20_04100.

Genes: lalw:BTM29_03550, cpas:Clopa_3924, paci:A4V11_05000, efa:EF0815, ssq:SSUD9_0469, lfm:LF20184_00595, ppe:PEPE_1513, caer:CSV91_08800, aur:HMPREF9243_0709, lzh:D1B17_12095, ppen:T256_01110, paci:A4V11_06330, stm:STM0575, paci:A4V11_05005, paci:A4V11_06310, paci:A4V11_04995, bcl:ABC4073, paci:A4V11_09240, paci:A4V11_06315, bcl:ABC4072, paci:A4V11_03615, paci:A4V11_03690, paci:A4V11_02755, mta:Moth_0014, paci:A4V11_07430, lcv:FBA2_03195, paci:A4V11_00115, lrh:LGG_02681, rpne:NCTC8284_00979, lca:LSEI_0564, marf:CJ739_2575, lpap:LBPC_0342, lrh:LGG_02684, lrh:LGG_02685, paci:A4V11_08560, paci:A4V11_06265, dat:HRM2_08670, stab:STABA_v1c09870, ful:C4N20_04100, paci:A4V11_07425, paci:A4V11_02760, paci:A4V11_02920